iCN718 strain model 470.1405: Pyruvate metabolism
Organism: Acinetobacter baumannii strain 470.1405
19 reactions and 28 genes.

1. Malic enzyme (NAD), EC 1.1.1.38, 1.1.1.39
   L-Malate + NAD+ => CO2 + NADH + Pyruvate  (cytosol)
   Genes: ABAYE3731 or ABAYE1138

2. Phosphoenolpyruvate synthase, EC 2.7.9.2
   ATP C10H12N5O13P3 + H2O + Pyruvate => AMP C10H12N5O7P + 2 H+ + Phosphoenolpyruvate + Phosphate  (cytosol)
   Genes: ABAYE1391

3. Phosphoenolpyruvate carboxylase, EC 4.1.1.31
   CO2 + H2O + Phosphoenolpyruvate => H+ + Oxaloacetate + Phosphate  (cytosol)
   Genes: ABAYE0028

4. Phosphoenolpyruvate carboxykinase (GTP), EC 4.1.1.32
   GTP C10H12N5O14P3 + Oxaloacetate <=> CO2 + GDP C10H12N5O11P2 + Phosphoenolpyruvate  (cytosol)
   Genes: ABAYE0818

5. ITPOXAL
   ITP C10H11N4O14P3 + Oxaloacetate <=> CO2 + IDP C10H11N4O11P2 + Phosphoenolpyruvate  (cytosol)

6. D-lactate dehydrogenase, EC 1.1.1.28
   D-Lactate + NAD+ <=> H+ + NADH + Pyruvate  (cytosol)
   Genes: ABAYE3796

7. L-lactate dehydrogenase, EC 1.1.1.27
   L-Lactate + NAD+ <=> H+ + NADH + Pyruvate  (cytosol)
   Genes: lldD

8. L24DC
   CO2 + Pyruvate <=> Enol-oxaloacetate  (cytosol)
   Genes: ABAYE1027

9. Malic enzyme (NADP), EC 1.1.1.40
   L-Malate + NADP+ => CO2 + NADPH + Pyruvate  (cytosol)
   Genes: ABAYE3731 or ABAYE1138

10. (S)-Malate:(acceptor) oxidoreductase, EC 1.1.5.4
   FAD + L-Malate => FADH2 + Oxaloacetate  (cytosol)
   Genes: ABAYE2869

11. Aldehyde dehydrogenase (acetaldehyde, NADP), EC 1.2.1.-, 1.2.1.4, 1.2.1.5
   Acetaldehyde + H2O + NADP+ <=> Acetate + 2 H+ + NADPH  (cytosol)
   Genes: ABAYE1028 or ABAYE1460 or ABAYE2333 or ABAYE2837

12. Acetate kinase, EC 2.7.2.1, 2.7.2.15
   Acetate + ATP C10H12N5O13P3 <=> Acetyl phosphate + ADP C10H12N5O10P2  (cytosol)
   Genes: ABAYE3282

13. Phosphotransacetylase, EC 2.3.1.8
   Acetyl-CoA + Phosphate <=> Acetyl phosphate + CoA  (cytosol)
   Genes: ABAYE1138 or ABAYE3283

14. AADb
   Acetate + ATP C10H12N5O13P3 <=> Acetyl-adenylate + Diphosphate  (cytosol)
   Genes: ABAYE0179 or ABAYE1413 or ABAYE3766

15. AADa
   Acetyl-adenylate + CoA <=> Acetyl-CoA + AMP C10H12N5O7P  (cytosol)
   Genes: ABAYE0179 or ABAYE1413 or ABAYE3766

16. Acetyl-CoA C-acetyltransferase, EC 2.3.1.9
   2 Acetyl-CoA => Acetoacetyl-CoA + CoA  (cytosol)
   Genes: ABAYE0629 or ABAYE0638 or ABAYE1916 or ABAYE2307

17. 2-alpha-Hydroxyethylthiamine diphosphate lipoamide
   Hydroxy ethyl Thiamin diphosphate + Lipoamide C8H15NOS2 <=> S-Acetyldihydrolipoamide + Thiamine diphosphate  (cytosol)
   Genes: ABAYE0157 or (ABAYE1947 or ABAYE1948)

18. Lactoylglutathione lyase, EC 4.4.1.5
   Reduced glutathione + Methylglyoxal <=> (R)-S-Lactoylglutathione  (cytosol)
   Genes: ABAYE1052

19. Hydroxyacylglutathione hydrolase, EC 3.1.2.6
   H2O + (R)-S-Lactoylglutathione => Reduced glutathione + H+ + D-Lactate  (cytosol)
   Genes: ABAYE1362 or ABAYE1940